Benzoate degradation in an organism or community that the file does not name
Subsystem of gapfilled_cpd00099_c0 (C-CoMP-STC/GEM-mit1002), a genome-scale metabolic model of an organism or community that the file does not name. It holds 8 reactions and 6 genes.
The model file names no subsystems; reactions are grouped by the subsystem or pathway that their identifiers have in BiGG, VMH, KEGG or MetaCyc, so a group may be only a fragment of its pathway.

1. 2-hydroxymuconate-semialdehyde formylhydrolase (rxn01896_c0), EC 3.7.1.9
   Formate + H+ + Oxopent-4-enoate <-> H2O + 2-Hydroxymuconic semialdehyde  (cytosol)
   Genes: 2015

2. 4-Carboxymethylbut-3-en-4-olide enol-lactonohydrolase (rxn02144_c0), EC 3.1.1.24
   H2O + 3-oxoadipate-enol-lactone -> H+ + 3-Oxoadipate  (cytosol)
   Genes: 3757 or 231

3. Succinyl-CoA:3-oxoadipate CoA-transferase (rxn02143_c0), EC 2.8.3.6
   5 H+ + Succinyl-CoA + 3-Oxoadipate <-> Succinate + 3-Oxoadipyl-CoA  (cytosol)
   Genes: 1921 or 1922

4. benzoate 1,2-dioxygenase (rxn03897_c0), EC 1.14.12.10
   NADH + O2 + H+ + Benzoate -> NAD + cis-1,2-dihydroxybenzoate  (cytosol)

5. (1R,6S)-1,6-dihydroxycyclohexa-2,4-diene-1-carboxylate:NAD+ oxidoreductase (decarboxylating) (rxn00584_c0), EC 1.3.1.25
   NAD + cis-1,2-dihydroxybenzoate -> NADH + CO2 + Catechol  (cytosol)

6. Catechol:oxygen 2,3-oxidoreductase(decyclizing) (rxn00587_c0), EC 1.13.11.2
   O2 + Catechol -> H+ + 2-Hydroxymuconic semialdehyde  (cytosol)
   Genes: 2013

7. Catechol:oxygen 1,2-oxidoreductase(decyclizing) (rxn00588_c0), EC 1.13.11.1
   O2 + Catechol -> 2 H+ + cis,cis-Muconate  (cytosol)

8. Glutaconyl-1-CoA carboxy-lyase (rxn02169_c0), EC 4.1.1.70, 7.2.4.e
   H+ + Glutaconyl-1-CoA -> CO2 + Crotonyl-CoA  (cytosol)